Fatty acid synthesis in Bacillus mycoides VDM022
Subsystem of AGORA2 Bacillus mycoides VDM022, a genome-scale metabolic model of Bacillus mycoides VDM022, version 2.01. It holds 127 reactions and 35 genes.

1. 2-methylpropionyl-ACPmalonyl-[acyl-carrier-protein] C-acyltransferase (decarboxylating) (3OAS2M3), EC 2.3.1.41
   2-methylpropionyl-ACP,isobutyryl-ACP + H+ + Malonyl-[acyl-carrier protein] -> 4-methyl-3-oxo-pentanoyl-ACP + acyl carrier protein + CO2  (cytosol)
   Genes: (IKM_RS20870 or IKM_RS26705) and IKM_RS20875
   MetaNetX MNXR47568

2. 4-methyl-3-oxo-pentanoyl-ACPNADP+ oxidoreductase (3OAR4M5), EC 1.1.1.100
   4-methyl-3-oxo-pentanoyl-ACP + H+ + NADPH <-> 4-methyl-3-hydroxy-pentanoyl-ACP + NADP+  (cytosol)
   Genes: IKM_RS15955 or IKM_RS17525 or IKM_RS27480 or IKM_RS07690 or IKM_RS08525 or IKM_RS09940 or IKM_RS04700 or IKM_RS14580
   MetaNetX MNXR27684

3. 3-methylbutanoyl-ACPmalonyl-[acyl-carrier-protein] C-acyltransferase (decarboxylating) (3OAS3M4), EC 2.3.1.41
   3-methylbutanoyl-ACP,isovaleryl-ACP + H+ + Malonyl-[acyl-carrier protein] -> 5-methyl-3-oxo-hexanoyl-ACP + acyl carrier protein + CO2  (cytosol)
   Genes: IKM_RS20875 and (IKM_RS20870 or IKM_RS26705)
   MetaNetX MNXR47561

4. 5-methyl-3-oxo-hexanoyl-ACPNADP+ oxidoreductase (3OAR5M6), EC 1.1.1.100
   5-methyl-3-oxo-hexanoyl-ACP + H+ + NADPH <-> 5-methyl-3-hydroxy-hexanoyl-ACP + NADP+  (cytosol)
   Genes: IKM_RS17525 or IKM_RS27480 or IKM_RS04700 or IKM_RS14580 or IKM_RS07690 or IKM_RS08525 or IKM_RS09940 or IKM_RS15955
   MetaNetX MNXR27659

5. 5-methyl-3-hydroxy-hexanoyl-ACP hydro-lyase (3HAD5M6), EC 4.2.1.59
   5-methyl-3-hydroxy-hexanoyl-ACP -> 5-methyl-trans-hex-2-enoyl-ACP + H2O  (cytosol)
   MetaNetX MNXR27660

6. 5-methyl-trans-hex-2-enoyl-ACPNAD+ oxidoreductase (A-specific) (EAR5M6x), EC 1.3.1.9
   5-methyl-trans-hex-2-enoyl-ACP + H+ + NADH -> 5-methyl-hexanoyl-ACP + NAD+  (cytosol)
   Genes: IKM_RS20660
   MetaNetX MNXR27713

7. 5-methyl-hexanoyl-ACPmalonyl-[acyl-carrier-protein] C-acyltransferase (decarboxylating) (3OAS5M6), EC 2.3.1.41
   5-methyl-hexanoyl-ACP + H+ + Malonyl-[acyl-carrier protein] -> 7-methyl-3-oxo-octanoyl-ACP + acyl carrier protein + CO2  (cytosol)
   Genes: (IKM_RS20870 or IKM_RS26705) and IKM_RS20875
   MetaNetX MNXR47562

8. 7-methyl-3-oxo-octanoyl-ACPNADP+ oxidoreductase (3OAR7M8), EC 1.1.1.100
   7-methyl-3-oxo-octanoyl-ACP + H+ + NADPH <-> 7-methyl-3-hydroxy-octanoyl-ACP + NADP+  (cytosol)
   Genes: IKM_RS15955 or IKM_RS07690 or IKM_RS08525 or IKM_RS09940 or IKM_RS04700 or IKM_RS14580 or IKM_RS17525 or IKM_RS27480
   MetaNetX MNXR27663

9. 7-methyl-3-hydroxy-octanoyl-ACP hydro-lyase (3HAD7M8), EC 4.2.1.59
   7-methyl-3-hydroxy-octanoyl-ACP -> 7-methyl-trans-oct-2-enoyl-ACP + H2O  (cytosol)
   MetaNetX MNXR27664

10. 7-methyl-trans-oct-2-enoyl-ACPNAD+ oxidoreductase (A-specific) (EAR7M8x), EC 1.3.1.9
   7-methyl-trans-oct-2-enoyl-ACP + H+ + NADH -> 7-methyl-octanoyl-ACP + NAD+  (cytosol)
   Genes: IKM_RS20660
   MetaNetX MNXR27714

11. 7-methyl-octanoyl-ACPmalonyl-[acyl-carrier-protein] C-acyltransferase (decarboxylating) (3OAS7M8), EC 2.3.1.41
   7-methyl-octanoyl-ACP + H+ + Malonyl-[acyl-carrier protein] -> 9-methyl-3-oxo-decanoyl-ACP + acyl carrier protein + CO2  (cytosol)
   Genes: IKM_RS20875 and (IKM_RS26705 or IKM_RS20870)
   MetaNetX MNXR47563

12. 9-methyl-3-oxo-decanoyl-ACPNADP+ oxidoreductase (3OAR9M10), EC 1.1.1.100
   9-methyl-3-oxo-decanoyl-ACP + H+ + NADPH <-> 9-methyl-3-hydroxy-decanoyl-ACP + NADP+  (cytosol)
   Genes: IKM_RS14580 or IKM_RS04700 or IKM_RS09940 or IKM_RS07690 or IKM_RS08525 or IKM_RS27480 or IKM_RS17525 or IKM_RS15955
   MetaNetX MNXR27667

13. 9-methyl-3-hydroxy-decanoyl-ACP hydro-lyase (3HAD9M10), EC 4.2.1.59
   9-methyl-3-hydroxy-decanoyl-ACP -> 9-methyl-trans-dec-2-enoyl-ACP + H2O  (cytosol)
   MetaNetX MNXR27668

14. 9-methyl-trans-dec-2-enoyl-ACPNAD+ oxidoreductase (A-specific) (EAR9M10x), EC 1.3.1.9
   9-methyl-trans-dec-2-enoyl-ACP + H+ + NADH -> 9-methyl-decanoyl-ACP + NAD+  (cytosol)
   Genes: IKM_RS20660
   MetaNetX MNXR27715

15. 9-methyl-decanoyl-ACPmalonyl-[acyl-carrier-protein] C-acyltransferase (decarboxylating) (3OAS9M10), EC 2.3.1.41
   9-methyl-decanoyl-ACP + H+ + Malonyl-[acyl-carrier protein] -> 11-methyl-3-oxo-dodecanoyl-ACP + acyl carrier protein + CO2  (cytosol)
   Genes: IKM_RS20875 and (IKM_RS26705 or IKM_RS20870)
   MetaNetX MNXR47564

16. 11-methyl-3-oxo-dodecanoyl-ACPNADP+ oxidoreductase (3OAR11M12), EC 1.1.1.100
   11-methyl-3-oxo-dodecanoyl-ACP + H+ + NADPH <-> 11-methyl-3-hydroxy-dodecanoyl-ACP + NADP+  (cytosol)
   Genes: IKM_RS04700 or IKM_RS14580 or IKM_RS08525 or IKM_RS07690 or IKM_RS09940 or IKM_RS17525 or IKM_RS27480 or IKM_RS15955
   MetaNetX MNXR27671

17. 11-methyl-3-hydroxy-dodecanoyl-ACP hydro-lyase (3HAD11M12), EC 4.2.1.59
   11-methyl-3-hydroxy-dodecanoyl-ACP -> 11-methyl-trans-dodec-2-enoyl-ACP + H2O  (cytosol)
   MetaNetX MNXR27672

18. 11-methyl-trans-dodec-2-enoyl-ACPNAD+ oxidoreductase (A-specific) (EAR11M12x), EC 1.3.1.9
   11-methyl-trans-dodec-2-enoyl-ACP + H+ + NADH -> 11-methyl-dodecanoyl-ACP + NAD+  (cytosol)
   Genes: IKM_RS20660
   MetaNetX MNXR27716

19. 11-methyl-dodecanoyl-ACPmalonyl-[acyl-carrier-protein] C-acyltransferase (decarboxylating) (3OAS11M12), EC 2.3.1.41
   11-methyl-dodecanoyl-ACP + H+ + Malonyl-[acyl-carrier protein] -> 13-methyl-3-oxo-tetra-decanoyl-ACP + acyl carrier protein + CO2  (cytosol)
   Genes: (IKM_RS20870 or IKM_RS26705) and IKM_RS20875
   MetaNetX MNXR47565

20. 13-methyl-3-oxo-tetra-decanoyl-ACPNADP+ oxidoreductase (3OAR13M14), EC 1.1.1.100
   13-methyl-3-oxo-tetra-decanoyl-ACP + H+ + NADPH <-> 13-methyl-3-hydroxy-tetra-decanoyl-ACP + NADP+  (cytosol)
   Genes: IKM_RS09940 or IKM_RS08525 or IKM_RS07690 or IKM_RS14580 or IKM_RS04700 or IKM_RS27480 or IKM_RS17525 or IKM_RS15955
   MetaNetX MNXR27675

21. 13-methyl-3-hydroxy-tetra-decanoyl-ACP hydro-lyase (3HAD13M14), EC 4.2.1.59
   13-methyl-3-hydroxy-tetra-decanoyl-ACP -> 13-methyl-trans-tetra-dec-2-enoyl-ACP + H2O  (cytosol)
   MetaNetX MNXR27676

22. 13-methyl-trans-tetra-dec-2-enoyl-ACPNAD+ oxidoreductase (A-specific) (EAR13M14x), EC 1.3.1.9
   13-methyl-trans-tetra-dec-2-enoyl-ACP + H+ + NADH -> 13-methyl-tetra-decanoyl-ACP + NAD+  (cytosol)
   Genes: IKM_RS20660
   MetaNetX MNXR27717

23. 13-methyl-tetra-decanoyl-ACPmalonyl-[acyl-carrier-protein] C-acyltransferase (decarboxylating) (3OAS13M14), EC 2.3.1.41
   13-methyl-tetra-decanoyl-ACP + H+ + Malonyl-[acyl-carrier protein] -> 15-methyl-3-oxo-hexa-decanoyl-ACP + acyl carrier protein + CO2  (cytosol)
   Genes: IKM_RS20875 and (IKM_RS26705 or IKM_RS20870)
   MetaNetX MNXR47566

24. 15-methyl-3-oxo-hexa-decanoyl-ACPNADP+ oxidoreductase (3OAR15M16), EC 1.1.1.100
   15-methyl-3-oxo-hexa-decanoyl-ACP + H+ + NADPH <-> 15-methyl-3-hydroxy-hexa-decanoyl-ACP + NADP+  (cytosol)
   Genes: IKM_RS14580 or IKM_RS04700 or IKM_RS09940 or IKM_RS08525 or IKM_RS07690 or IKM_RS27480 or IKM_RS17525 or IKM_RS15955
   MetaNetX MNXR27679

25. 15-methyl-3-hydroxy-hexa-decanoyl-ACP hydro-lyase (3HAD15M16), EC 4.2.1.59
   15-methyl-3-hydroxy-hexa-decanoyl-ACP -> 15-methyl-trans-hexa-dec-2-enoyl-ACP + H2O  (cytosol)
   MetaNetX MNXR27680

26. 15-methyl-trans-hexa-dec-2-enoyl-ACPNAD+ oxidoreductase (A-specific) (EAR15M16x), EC 1.3.1.9
   15-methyl-trans-hexa-dec-2-enoyl-ACP + H+ + NADH -> 15-methyl-hexa-decanoyl-ACP + NAD+  (cytosol)
   Genes: IKM_RS20660
   MetaNetX MNXR27718

27. 4-methyl-3-oxo-hexanoyl-ACPmalonyl-[acyl-carrier-protein] C-acyltransferase (decarboxylating) (3OAS4M3O6), EC 2.3.1.41
   2-methylbutanoyl-ACP,2-methylbutyryl-ACP + H+ + Malonyl-[acyl-carrier protein] -> 4-methyl-3-oxo-hexanoyl-ACP + acyl carrier protein + CO2  (cytosol)
   Genes: IKM_RS20875 and (IKM_RS26705 or IKM_RS20870)
   MetaNetX MNXR47554

28. 4-methyl-3-oxo-hexanoyl-ACPNADP+ oxidoreductase (3OAR4M6), EC 1.1.1.100
   4-methyl-3-oxo-hexanoyl-ACP + H+ + NADPH <-> 4-methyl-3-hydroxy-hexanoyl-ACP + NADP+  (cytosol)
   Genes: IKM_RS15955 or IKM_RS04700 or IKM_RS14580 or IKM_RS08525 or IKM_RS07690 or IKM_RS09940 or IKM_RS17525 or IKM_RS27480
   MetaNetX MNXR27634

29. 4-methyl-3-hydroxy-hexanoyl-ACP hydro-lyase (3HAD4M6), EC 4.2.1.59
   4-methyl-3-hydroxy-hexanoyl-ACP -> 4-methyl-trans-hex-2-enoyl-ACP + H2O  (cytosol)
   MetaNetX MNXR27635

30. 4-methyl-trans-hex-2-enoyl-ACPNAD+ oxidoreductase (A-specific) (EAR4M6x), EC 1.3.1.9
   4-methyl-trans-hex-2-enoyl-ACP + H+ + NADH -> 4-methyl-hexanoyl-ACP + NAD+  (cytosol)
   Genes: IKM_RS20660
   MetaNetX MNXR27707

31. 4-methyl-hexanoyl-ACPmalonyl-[acyl-carrier-protein] C-acyltransferase (decarboxylating) (3OAS4M6), EC 2.3.1.41
   4-methyl-hexanoyl-ACP + H+ + Malonyl-[acyl-carrier protein] -> 6-methyl-3-oxo-octanoyl-ACP + acyl carrier protein + CO2  (cytosol)
   Genes: (IKM_RS20870 or IKM_RS26705) and IKM_RS20875
   MetaNetX MNXR47555

32. 6-methyl-3-oxo-octanoyl-ACPNADP+ oxidoreductase (3OAR6M8), EC 1.1.1.100
   6-methyl-3-oxo-octanoyl-ACP + H+ + NADPH <-> 6-methyl-3-hydroxy-octanoyl-ACP + NADP+  (cytosol)
   Genes: IKM_RS17525 or IKM_RS27480 or IKM_RS04700 or IKM_RS14580 or IKM_RS08525 or IKM_RS07690 or IKM_RS09940 or IKM_RS15955
   MetaNetX MNXR27638

33. 6-methyl-3-hydroxy-octanoyl-ACP hydro-lyase (3HAD6M8), EC 4.2.1.59
   6-methyl-3-hydroxy-octanoyl-ACP -> 6-methyl-trans-oct-2-enoyl-ACP + H2O  (cytosol)
   MetaNetX MNXR27639

34. 6-methyl-trans-oct-2-enoyl-ACPNAD+ oxidoreductase (A-specific) (EAR6M8x), EC 1.3.1.9
   6-methyl-trans-oct-2-enoyl-ACP + H+ + NADH -> 6-methyl-octanoyl-ACP + NAD+  (cytosol)
   Genes: IKM_RS20660
   MetaNetX MNXR27708

35. 6-methyl-octanoyl-ACPmalonyl-[acyl-carrier-protein] C-acyltransferase (decarboxylating) (3OAS6M8), EC 2.3.1.41
   6-methyl-octanoyl-ACP + H+ + Malonyl-[acyl-carrier protein] -> 8-methyl-3-oxo-decanoyl-ACP + acyl carrier protein + CO2  (cytosol)
   Genes: IKM_RS20875 and (IKM_RS20870 or IKM_RS26705)
   MetaNetX MNXR47556

36. 8-methyl-3-oxo-decanoyl-ACPNADP+ oxidoreductase (3OAR8M10), EC 1.1.1.100
   8-methyl-3-oxo-decanoyl-ACP + H+ + NADPH <-> 8-methyl-3-hydroxy-decanoyl-ACP + NADP+  (cytosol)
   Genes: IKM_RS15955 or IKM_RS17525 or IKM_RS27480 or IKM_RS08525 or IKM_RS07690 or IKM_RS09940 or IKM_RS04700 or IKM_RS14580
   MetaNetX MNXR27642

37. 8-methyl-3-hydroxy-decanoyl-ACP hydro-lyase (3HAD8M10), EC 4.2.1.59
   8-methyl-3-hydroxy-decanoyl-ACP -> 8-methyl-trans-dec-2-enoyl-ACP + H2O  (cytosol)
   MetaNetX MNXR27643

38. 8-methyl-trans-dec-2-enoyl-ACPNAD+ oxidoreductase (A-specific) (EAR8M10x), EC 1.3.1.9
   8-methyl-trans-dec-2-enoyl-ACP + H+ + NADH -> 8-methyl-decanoyl-ACP + NAD+  (cytosol)
   Genes: IKM_RS20660
   MetaNetX MNXR27709

39. 8-methyl-decanoyl-ACPmalonyl-[acyl-carrier-protein] C-acyltransferase (decarboxylating) (3OAS8M10), EC 2.3.1.41
   8-methyl-decanoyl-ACP + H+ + Malonyl-[acyl-carrier protein] -> 10-methyl-3-oxo-dodecanoyl-ACP + acyl carrier protein + CO2  (cytosol)
   Genes: (IKM_RS26705 or IKM_RS20870) and IKM_RS20875
   MetaNetX MNXR47557

40. 10-methyl-3-oxo-dodecanoyl-ACPNADP+ oxidoreductase (3OAR10M12), EC 1.1.1.100
   10-methyl-3-oxo-dodecanoyl-ACP + H+ + NADPH <-> 10-methyl-3-hydroxy-dodecanoyl-ACP + NADP+  (cytosol)
   Genes: IKM_RS27480 or IKM_RS17525 or IKM_RS14580 or IKM_RS04700 or IKM_RS09940 or IKM_RS07690 or IKM_RS08525 or IKM_RS15955
   MetaNetX MNXR27646

41. 10-methyl-3-hydroxy-dodecanoyl-ACP hydro-lyase (3HAD10M12), EC 4.2.1.59
   10-methyl-3-hydroxy-dodecanoyl-ACP -> 10-methyl-trans-dodec-2-enoyl-ACP + H2O  (cytosol)
   MetaNetX MNXR27647

42. 10-methyl-trans-dodec-2-enoyl-ACPNAD+ oxidoreductase (A-specific) (EAR10M12x), EC 1.3.1.9
   10-methyl-trans-dodec-2-enoyl-ACP + H+ + NADH -> 10-methyl-dodecanoyl-ACP + NAD+  (cytosol)
   Genes: IKM_RS20660
   MetaNetX MNXR27710

43. 10-methyl-dodecanoyl-ACPmalonyl-[acyl-carrier-protein] C-acyltransferase (decarboxylating) (3OAS10M12), EC 2.3.1.41
   10-methyl-dodecanoyl-ACP + H+ + Malonyl-[acyl-carrier protein] -> 12-methyl-3-oxo-tetra-decanoyl-ACP + acyl carrier protein + CO2  (cytosol)
   Genes: IKM_RS20875 and (IKM_RS20870 or IKM_RS26705)
   MetaNetX MNXR47558

44. 12-methyl-3-oxo-tetra-decanoyl-ACPNADP+ oxidoreductase (3OAR12M14), EC 1.1.1.100
   12-methyl-3-oxo-tetra-decanoyl-ACP + H+ + NADPH <-> 12-methyl-3-hydroxy-tetra-decanoyl-ACP + NADP+  (cytosol)
   Genes: IKM_RS17525 or IKM_RS27480 or IKM_RS07690 or IKM_RS08525 or IKM_RS09940 or IKM_RS04700 or IKM_RS14580 or IKM_RS15955
   MetaNetX MNXR27650

45. 12-methyl-3-hydroxy-tetra-decanoyl-ACP hydro-lyase (3HAD12M14), EC 4.2.1.59
   12-methyl-3-hydroxy-tetra-decanoyl-ACP -> 12-methyl-trans-tetra-dec-2-enoyl-ACP + H2O  (cytosol)
   MetaNetX MNXR27651

46. 12-methyl-trans-tetra-dec-2-enoyl-ACPNAD+ oxidoreductase (A-specific) (EAR12M14x), EC 1.3.1.9
   12-methyl-trans-tetra-dec-2-enoyl-ACP + H+ + NADH -> 12-methyl-tetra-decanoyl-ACP + NAD+  (cytosol)
   Genes: IKM_RS20660
   MetaNetX MNXR27711

47. 12-methyl-tetra-decanoyl-ACPmalonyl-[acyl-carrier-protein] C-acyltransferase (decarboxylating) (3OAS12M14), EC 2.3.1.41
   12-methyl-tetra-decanoyl-ACP + H+ + Malonyl-[acyl-carrier protein] -> 14-methyl-3-oxo-hexa-decanoyl-ACP + acyl carrier protein + CO2  (cytosol)
   Genes: (IKM_RS26705 or IKM_RS20870) and IKM_RS20875
   MetaNetX MNXR47559

48. 14-methyl-3-oxo-hexa-decanoyl-ACPNADP+ oxidoreductase (3OAR14M16), EC 1.1.1.100
   14-methyl-3-oxo-hexa-decanoyl-ACP + H+ + NADPH <-> 14-methyl-3-hydroxy-hexa-decanoyl-ACP + NADP+  (cytosol)
   Genes: IKM_RS15955 or IKM_RS17525 or IKM_RS27480 or IKM_RS04700 or IKM_RS14580 or IKM_RS08525 or IKM_RS07690 or IKM_RS09940
   MetaNetX MNXR27654

49. 14-methyl-3-hydroxy-hexa-decanoyl-ACP hydro-lyase (3HAD14M16), EC 4.2.1.59
   14-methyl-3-hydroxy-hexa-decanoyl-ACP -> 14-methyl-trans-hexa-dec-2-enoyl-ACP + H2O  (cytosol)
   MetaNetX MNXR27655

50. 14-methyl-trans-hexa-dec-2-enoyl-ACPNAD+ oxidoreductase (A-specific) (EAR14M16x), EC 1.3.1.9
   14-methyl-trans-hexa-dec-2-enoyl-ACP + H+ + NADH -> 14-methyl-hexa-decanoyl-ACP + NAD+  (cytosol)
   Genes: IKM_RS20660
   MetaNetX MNXR27712

51. 10-methyl-trans-undec-2-enoyl-ACPNAD+ oxidoreductase (A-specific) (EAR10M11x), EC 1.3.1.9
   10-methyl-trans-undec-2-enoyl-ACP + H+ + NADH -> 10-methyl-undecanoyl-ACP + NAD+  (cytosol)
   Genes: IKM_RS20660
   MetaNetX MNXR27722

52. 10-methyl-undecanoyl-ACPmalonyl-[acyl-carrier-protein] C-acyltransferase (decarboxylating) (3OAS10M11), EC 2.3.1.41
   10-methyl-undecanoyl-ACP + H+ + Malonyl-[acyl-carrier protein] -> 12-methyl-3-oxo-tridecanoyl-ACP + acyl carrier protein + CO2  (cytosol)
   Genes: (IKM_RS20870 or IKM_RS26705) and IKM_RS20875
   MetaNetX MNXR47572

53. 12-methyl-3-oxo-tridecanoyl-ACPNADP+ oxidoreductase (3OAR12M13), EC 1.1.1.100
   12-methyl-3-oxo-tridecanoyl-ACP + H+ + NADPH <-> 12-methyl-3-hydroxy-tridecanoyl-ACP + NADP+  (cytosol)
   Genes: IKM_RS09940 or IKM_RS07690 or IKM_RS08525 or IKM_RS14580 or IKM_RS04700 or IKM_RS27480 or IKM_RS17525 or IKM_RS15955
   MetaNetX MNXR27700

54. 12-methyl-trans-tridec-2-enoyl-ACPNAD+ oxidoreductase (A-specific) (EAR12M13x), EC 1.3.1.9
   12-methyl-trans-tridec-2-enoyl-ACP + H+ + NADH -> 12-methyl-tridecanoyl-ACP + NAD+  (cytosol)
   Genes: IKM_RS20660
   MetaNetX MNXR27723

55. 12-methyl-tridecanoyl-ACPmalonyl-[acyl-carrier-protein] C-acyltransferase (decarboxylating) (3OAS12M13), EC 2.3.1.41
   12-methyl-tridecanoyl-ACP + H+ + Malonyl-[acyl-carrier protein] -> 14-methyl-3-oxo-pentadecanoyl-ACP + acyl carrier protein + CO2  (cytosol)
   Genes: (IKM_RS20870 or IKM_RS26705) and IKM_RS20875
   MetaNetX MNXR47573

56. 14-methyl-3-oxo-pentadecanoyl-ACPNADP+ oxidoreductase (3OAR14M15), EC 1.1.1.100
   14-methyl-3-oxo-pentadecanoyl-ACP + H+ + NADPH <-> 14-methyl-3-hydroxy-pentadecanoyl-ACP + NADP+  (cytosol)
   Genes: IKM_RS09940 or IKM_RS08525 or IKM_RS07690 or IKM_RS14580 or IKM_RS04700 or IKM_RS27480 or IKM_RS17525 or IKM_RS15955
   MetaNetX MNXR27704

57. 14-methyl-trans-pentadec-2-enoyl-ACPNAD+ oxidoreductase (A-specific) (EAR14M15x), EC 1.3.1.9
   14-methyl-trans-pentadec-2-enoyl-ACP + H+ + NADH -> 14-methyl-pentadecanoyl-ACP + NAD+  (cytosol)
   Genes: IKM_RS20660
   MetaNetX MNXR27724

58. 4-methyl-trans-pent-2-enoyl-ACPNAD+ oxidoreductase (A-specific) (EAR4M5x), EC 1.3.1.9
   4-methyl-trans-pent-2-enoyl-ACP + H+ + NADH -> 4-methyl-pentanoyl-ACP + NAD+  (cytosol)
   Genes: IKM_RS20660
   MetaNetX MNXR27719

59. 4-methyl-pentanoyl-ACPmalonyl-[acyl-carrier-protein] C-acyltransferase (decarboxylating) (3OAS4M5), EC 2.3.1.41
   4-methyl-pentanoyl-ACP + H+ + Malonyl-[acyl-carrier protein] -> 6-methyl-3-oxo-heptanoyl-ACP + acyl carrier protein + CO2  (cytosol)
   Genes: IKM_RS20875 and (IKM_RS20870 or IKM_RS26705)
   MetaNetX MNXR47569

60. 6-methyl-3-oxo-heptanoyl-ACPNADP+ oxidoreductase (3OAR6M7), EC 1.1.1.100
   6-methyl-3-oxo-heptanoyl-ACP + H+ + NADPH <-> 6-methyl-3-hydroxy-heptanoyl-ACP + NADP+  (cytosol)
   Genes: IKM_RS15955 or IKM_RS14580 or IKM_RS04700 or IKM_RS09940 or IKM_RS08525 or IKM_RS07690 or IKM_RS27480 or IKM_RS17525
   MetaNetX MNXR27688

61. 6-methyl-trans-hept-2-enoyl-ACPNAD+ oxidoreductase (A-specific) (EAR6M7x), EC 1.3.1.9
   6-methyl-trans-hept-2-enoyl-ACP + H+ + NADH -> 6-methyl-heptanoyl-ACP + NAD+  (cytosol)
   Genes: IKM_RS20660
   MetaNetX MNXR27720

62. 6-methyl-heptanoyl-ACPmalonyl-[acyl-carrier-protein] C-acyltransferase (decarboxylating) (3OAS6M7), EC 2.3.1.41
   6-methyl-heptanoyl-ACP + H+ + Malonyl-[acyl-carrier protein] -> 8-methyl-3-oxo-nonanoyl-ACP + acyl carrier protein + CO2  (cytosol)
   Genes: IKM_RS20875 and (IKM_RS20870 or IKM_RS26705)
   MetaNetX MNXR47570

63. 8-methyl-3-oxo-nonanoyl-ACPNADP+ oxidoreductase (3OAR8M9), EC 1.1.1.100
   8-methyl-3-oxo-nonanoyl-ACP + H+ + NADPH <-> 8-methyl-3-hydroxy-nonanoyl-ACP + NADP+  (cytosol)
   Genes: IKM_RS17525 or IKM_RS27480 or IKM_RS08525 or IKM_RS07690 or IKM_RS09940 or IKM_RS04700 or IKM_RS14580 or IKM_RS15955
   MetaNetX MNXR27692

64. 8-methyl-trans-non-2-enoyl-ACPNAD+ oxidoreductase (A-specific) (EAR8M9x), EC 1.3.1.9
   8-methyl-trans-non-2-enoyl-ACP + H+ + NADH -> 8-methyl-nonanoyl-ACP + NAD+  (cytosol)
   Genes: IKM_RS20660
   MetaNetX MNXR27721

65. 8-methyl-nonanoyl-ACPmalonyl-[acyl-carrier-protein] C-acyltransferase (decarboxylating) (3OAS8M9), EC 2.3.1.41
   8-methyl-nonanoyl-ACP + H+ + Malonyl-[acyl-carrier protein] -> 10-methyl-3-oxo-undecanoyl-ACP + acyl carrier protein + CO2  (cytosol)
   Genes: IKM_RS20875 and (IKM_RS20870 or IKM_RS26705)
   MetaNetX MNXR47571

66. 10-methyl-3-oxo-undecanoyl-ACPNADP+ oxidoreductase (3OAR10M11), EC 1.1.1.100
   10-methyl-3-oxo-undecanoyl-ACP + H+ + NADPH <-> 10-methyl-3-hydroxy-undecanoyl-ACP + NADP+  (cytosol)
   Genes: IKM_RS08525 or IKM_RS07690 or IKM_RS09940 or IKM_RS04700 or IKM_RS14580 or IKM_RS17525 or IKM_RS27480 or IKM_RS15955
   MetaNetX MNXR27696

67. 3-hydroxyacyl-CoA dehydratase (3-hydroxyisobutyryl-CoA) (ECOAH12), EC 4.2.1.17
   2-Methylprop-2-enoyl-CoA + H2O -> (S)-3-Hydroxyisobutyryl-CoA  (cytosol)
   Genes: WP_002184843.1 or WP_002129189.1 or WP_002185430.1 or WP_002088868.1 or WP_002010905.1 or IKM_RS05180
   MetaNetX MNXR32870

68. 3-hydroxyacyl-CoA ((R)-3-hydroxybutanoyl-CoA) (ECOAH1R), EC 4.2.1.55
   (R)-3-hydroxybutanoyl-CoA(4-) <-> crotonoyl-CoA(4-) + H2O  (cytosol)
   Genes: IKM_RS20235 or WP_002186362.1 or WP_002017012.1 or IKM_RS22215
   MetaNetX MNXR154

69. 3-hydroxyacyl-CoA dehydratase (3-hydroxybutanoyl-CoA) (ECOAH1), EC 4.2.1.17
   (S)-3-hydroxybutanoyl-CoA(4-) <-> crotonoyl-CoA(4-) + H2O  (cytosol)
   Genes: WP_002088868.1 or WP_002010905.1 or WP_002185430.1 or IKM_RS05180 or WP_002184843.1 or WP_002129189.1
   MetaNetX MNXR1863

70. 2-Methylprop-2-enoyl-CoA (2-Methylbut-2-enoyl-CoA) (ECOAH9), EC 4.2.1.17
   2-methylcrotonoyl-CoA(4-) + H2O <-> (2S,3S)-3-hydroxy-2-methylbutanoyl-CoA(4-)  (cytosol)
   Genes: (WP_002184843.1 or WP_002129189.1 or WP_002185430.1 or WP_002088868.1 or WP_002010905.1 or IKM_RS05180) or IKM_RS02765
   MetaNetX MNXR1873

71. 3-hydroxyacyl-CoA dehydrogenase (2-Methylacetoacetyl-CoA) (HACD9), EC 1.1.1.35
   (2S,3S)-3-hydroxy-2-methylbutanoyl-CoA(4-) + NAD+ <-> 2-methylacetoacetyl-CoA(4-) + H+ + NADH  (cytosol)
   Genes: ((WP_002184714.1 or IKM_RS02765) and IKM_RS02765) or (WP_002184714.1 or IKM_RS02765)
   MetaNetX MNXR2909

72. Fatty-Acid- Coenzyme A Ligase (Tetradecanoate) (FACOAL140i), EC 6.2.1.3
   ATP + CoA + tetradecanoate (n-C14:0) -> AMP + Diphosphate + Tetradecanoyl-CoA (n-C14:0CoA)  (cytosol)
   Genes: IKM_RS09675 or WP_002011193.1 or IKM_RS10660 or WP_002186632.1 or IKM_RS22270 or IKM_RS21220 or WP_002184881.1 or IKM_RS14500 or WP_002185168.1 or IKM_RS05170

73. C160 Fatty Acid Activation (FACOAL160i), EC 6.2.1.3
   ATP + CoA + Hexadecanoate (n-C16:0) -> AMP + Palmitoyl-CoA (n-C16:0CoA) + Diphosphate  (cytosol)
   Genes: (IKM_RS14500 or WP_002184881.1 or IKM_RS05170 or WP_002185168.1 or WP_002011193.1 or IKM_RS10660 or IKM_RS09675 or IKM_RS22270 or WP_002186632.1 or IKM_RS21220) or IKM_RS14775

74. Fatty-Acid- Coenzyme A Ligase (Hexadecenoate) (FACOAL161)
   ATP + CoA + Hexadecenoate (n-C16:1) <-> AMP + Hexadecenoyl-CoA (n-C16:1CoA) + Diphosphate  (cytosol)
   Genes: WP_002185168.1 or IKM_RS05170 or WP_002184881.1 or IKM_RS14500 or IKM_RS21220 or WP_002186632.1 or IKM_RS22270 or IKM_RS09675 or IKM_RS10660 or WP_002011193.1
   MetaNetX MNXR99156

75. C180 Fatty Acid Activation (FACOAL180i), EC 6.2.1.3
   ATP + CoA + octadecanoate (n-C18:0) -> AMP + Diphosphate + Stearoyl-CoA (n-C18:0CoA)  (cytosol)
   Genes: IKM_RS14500 or WP_002184881.1 or IKM_RS05170 or WP_002185168.1 or IKM_RS10660 or WP_002011193.1 or IKM_RS09675 or IKM_RS21220 or IKM_RS22270 or WP_002186632.1

76. C181 Fatty Acid Activation (FACOAL181i), EC 6.2.1.3
   ATP + CoA + octadecenoate (n-C18:1) -> AMP + Octadecenoyl-CoA (n-C18:1CoA) + Diphosphate  (cytosol)
   Genes: WP_002184881.1 or IKM_RS14500 or WP_002185168.1 or IKM_RS05170 or IKM_RS09675 or WP_002011193.1 or IKM_RS10660 or WP_002186632.1 or IKM_RS22270 or IKM_RS21220

77. fatty-acid--CoA ligase (ANTEISO15) (FACOALAI15), EC 6.2.1.3
   ATP + CoA + Fatty acid (Anteiso-C15:0) <-> fa4coa,Anteiso-C15:0 CoA Anteisopentadecanoyl-CoA + AMP + Diphosphate  (cytosol)
   Genes: IKM_RS10660 or WP_002011193.1 or IKM_RS09675 or IKM_RS21220 or IKM_RS22270 or WP_002186632.1 or IKM_RS14500 or WP_002184881.1 or IKM_RS05170 or WP_002185168.1
   MetaNetX MNXR27602

78. fatty-acid--CoA ligase (ANTEISO17) (FACOALAI17), EC 6.2.1.3
   ATP + CoA + Fatty acid (Anteiso-C17:0) <-> fa12coa,Anteiso-C17:0 CoA Anteisoheptadecanoyl-CoA + AMP + Diphosphate  (cytosol)
   Genes: WP_002184881.1 or IKM_RS14500 or WP_002185168.1 or IKM_RS05170 or IKM_RS09675 or IKM_RS10660 or WP_002011193.1 or IKM_RS21220 or WP_002186632.1 or IKM_RS22270
   MetaNetX MNXR27605

79. fatty-acid--CoA ligase (ISO14) (FACOALI14), EC 6.2.1.3
   ATP + CoA + Fatty acid (Iso-C14:0) <-> AMP + fa1coa,Iso-C14:0 CoA Isotetradecanoyl-CoA + Diphosphate  (cytosol)
   Genes: WP_002185168.1 or IKM_RS05170 or WP_002184881.1 or IKM_RS14500 or IKM_RS21220 or WP_002186632.1 or IKM_RS22270 or IKM_RS09675 or IKM_RS10660 or WP_002011193.1
   MetaNetX MNXR27601

80. fatty-acid--CoA ligase (ISO15) (FACOALI15), EC 6.2.1.3
   ATP + CoA + Fatty acid (Iso-C15:0) <-> AMP + fa3coa,Iso-C15:0 CoA Isopentadecanoyl-CoA + Diphosphate  (cytosol)
   Genes: WP_002184881.1 or IKM_RS14500 or WP_002185168.1 or IKM_RS05170 or IKM_RS09675 or WP_002011193.1 or IKM_RS10660 or IKM_RS21220 or WP_002186632.1 or IKM_RS22270
   MetaNetX MNXR27603

81. fatty-acid--CoA ligase (ISO16) (FACOALI16), EC 6.2.1.3
   ATP + CoA + Fatty acid (iso-C16:0) <-> AMP + fa6coa,Iso-C16:0 CoA Isohexadecanoyl-CoA + Diphosphate  (cytosol)
   Genes: IKM_RS09675 or WP_002011193.1 or IKM_RS10660 or IKM_RS21220 or WP_002186632.1 or IKM_RS22270 or WP_002184881.1 or IKM_RS14500 or WP_002185168.1 or IKM_RS05170
   MetaNetX MNXR27604

82. fatty-acid--CoA ligase (ISO17) (FACOALI17), EC 6.2.1.3
   ATP + CoA + Fatty acid (Iso-C17:0) <-> AMP + fa11coa, Iso-C17:0 CoA Isoheptadecanoyl-CoA + Diphosphate  (cytosol)
   Genes: IKM_RS14500 or WP_002184881.1 or IKM_RS05170 or WP_002185168.1 or WP_002011193.1 or IKM_RS10660 or IKM_RS09675 or IKM_RS21220 or IKM_RS22270 or WP_002186632.1
   MetaNetX MNXR27606

83. 3-hydroxyacyl-CoA dehydrogenase (acetoacetyl-CoA) (HACD1), EC 1.1.1.35
   Acetoacetyl-CoA + H+ + NADH <-> (S)-3-hydroxybutanoyl-CoA(4-) + NAD+  (cytosol)
   Genes: (IKM_RS02765 and (IKM_RS02765 or WP_002184714.1)) or (IKM_RS02765 or WP_002184714.1)
   MetaNetX MNXR2899

84. 3-hydroxyacyl-CoA dehydrogenase (3-oxohexanoyl-CoA) (HACD2), EC 1.1.1.35
   3-Oxohexanoyl-CoA + H+ + NADH <-> (S)-3-Hydroxyhexanoyl-CoA + NAD+  (cytosol)
   Genes: (IKM_RS02765 and (IKM_RS02765 or WP_002184714.1)) or (WP_002184714.1 or IKM_RS02765)
   MetaNetX MNXR2901

85. 3-hydroxyacyl-CoA dehydrogenase (3-oxooctanoyl-CoA) (HACD3), EC 1.1.1.35
   3-Oxooctanoyl-CoA + H+ + NADH <-> (S)-3-Hydroxyoctanoyl-CoA + NAD+  (cytosol)
   Genes: ((IKM_RS02765 or WP_002184714.1) and IKM_RS02765) or (WP_002184714.1 or IKM_RS02765)
   MetaNetX MNXR2902

86. 3-hydroxyacyl-CoA dehydratase (3-hydroxyoctanoyl-CoA) (ECOAH3), EC 4.2.1.17
   (S)-3-Hydroxyoctanoyl-CoA <-> H2O + trans-Oct-2-enoyl-CoA  (cytosol)
   Genes: WP_002088868.1 or WP_002010905.1 or WP_002185430.1 or IKM_RS05180 or WP_002129189.1 or WP_002184843.1
   MetaNetX MNXR1867

87. 3-hydroxyacyl-CoA dehydrogenase (3-oxodecanoyl-CoA) (HACD4), EC 1.1.1.35
   3-Oxodecanoyl-CoA + H+ + NADH <-> (S)-3-Hydroxydecanoyl-CoA + NAD+  (cytosol)
   Genes: ((WP_002184714.1 or IKM_RS02765) and IKM_RS02765) or (IKM_RS02765 or WP_002184714.1)
   MetaNetX MNXR2903

88. 3-hydroxyacyl-CoA dehydratase (3-hydroxydecanoyl-CoA) (ECOAH4), EC 4.2.1.17
   (S)-3-Hydroxydecanoyl-CoA <-> trans-Dec-2-enoyl-CoA + H2O  (cytosol)
   Genes: WP_002129189.1 or WP_002184843.1 or IKM_RS05180 or WP_002010905.1 or WP_002088868.1 or WP_002185430.1
   MetaNetX MNXR1868

89. 3-hydroxyacyl-CoA dehydrogenase (3-oxododecanoyl-CoA) (HACD5), EC 1.1.1.35
   3-Oxododecanoyl-CoA + H+ + NADH <-> (S)-3-Hydroxydodecanoyl-CoA + NAD+  (cytosol)
   Genes: ((WP_002184714.1 or IKM_RS02765) and IKM_RS02765) or (IKM_RS02765 or WP_002184714.1)
   MetaNetX MNXR2904

90. 3-hydroxyacyl-CoA dehydratase (3-hydroxydodecanoyl-CoA) (ECOAH5), EC 4.2.1.17
   (S)-3-Hydroxydodecanoyl-CoA <-> trans-Dodec-2-enoyl-CoA + H2O  (cytosol)
   Genes: WP_002184843.1 or WP_002129189.1 or IKM_RS05180 or WP_002010905.1 or WP_002088868.1 or WP_002185430.1
   MetaNetX MNXR1869

91. 3-hydroxyacyl-CoA dehydrogenase (3-oxotetradecanoyl-CoA) (HACD6), EC 1.1.1.35
   3-Oxotetradecanoyl-CoA + H+ + NADH <-> (S)-3-Hydroxytetradecanoyl-CoA + NAD+  (cytosol)
   Genes: ((IKM_RS02765 or WP_002184714.1) and IKM_RS02765) or (WP_002184714.1 or IKM_RS02765)
   MetaNetX MNXR2905

92. 3-hydroxyacyl-CoA dehydratase (3-hydroxytetradecanoyl-CoA) (ECOAH6), EC 4.2.1.17
   (S)-3-Hydroxytetradecanoyl-CoA <-> H2O + trans-Tetradec-2-enoyl-CoA  (cytosol)
   Genes: WP_002185430.1 or WP_002010905.1 or WP_002088868.1 or IKM_RS05180 or WP_002184843.1 or WP_002129189.1
   MetaNetX MNXR1870

93. 3-hydroxyacyl-CoA dehydrogenase (3-oxohexadecanoyl-CoA) (HACD7), EC 1.1.1.35
   3-oxopalmitoyl-CoA(4-) + H+ + NADH <-> (S)-3-Hydroxyhexadecanoyl-CoA + NAD+  (cytosol)
   Genes: (IKM_RS02765 and (IKM_RS02765 or WP_002184714.1)) or (WP_002184714.1 or IKM_RS02765)
   MetaNetX MNXR2906

94. 3-hydroxyacyl-CoA dehydratase (3-hydroxyhexadecanoyl-CoA) (ECOAH7), EC 4.2.1.17
   (S)-3-Hydroxyhexadecanoyl-CoA <-> H2O + trans-Hexadec-2-enoyl-CoA  (cytosol)
   Genes: WP_002184843.1 or WP_002129189.1 or IKM_RS05180 or WP_002185430.1 or WP_002010905.1 or WP_002088868.1
   MetaNetX MNXR1871

95. 3-hydroxyadipyl-CoA dehydrogenase (NADH) (HADPCOADH3), EC 1.1.1.35
   (3S)-3-Hydroxyadipyl-CoA + NAD+ -> H+ + NADH + 3-Oxoadipyl-CoA  (cytosol)
   Genes: ((IKM_RS02765 or WP_002184714.1) and IKM_RS02765) or (IKM_RS02765 or WP_002184714.1)
   MetaNetX MNXR60328

96. beta-ketoacyl-ACP synthase (KAS14), EC 2.3.1.41
   Acetyl-ACP + H+ + Malonyl-[acyl-carrier protein] -> acyl carrier protein + Acetoacetyl-ACP + CO2  (cytosol)
   Genes: IKM_RS20875 and (IKM_RS26705 or IKM_RS20870)
   MetaNetX MNXR83172

97. 3-oxoacyl-[acyl-carrier-protein] reductase (n-C4:0) (3OAR40), EC 1.1.1.100
   Acetoacetyl-ACP + H+ + NADPH <-> (3R)-3-Hydroxyacyl-[acyl-carrier protein] + NADP+  (cytosol)
   Genes: IKM_RS09940 or IKM_RS07690 or IKM_RS08525 or IKM_RS14580 or IKM_RS04700 or IKM_RS27480 or IKM_RS17525 or IKM_RS15955
   MetaNetX MNXR74285

98. 3-hydroxyacyl-[acyl-carrier-protein] dehydratase (n-C4:0) (3HAD40), EC 4.2.1.59
   (3R)-3-Hydroxyacyl-[acyl-carrier protein] -> But-2-enoyl-[acyl-carrier protein] + H2O  (cytosol)
   MetaNetX MNXR71008

99. enoyl-[acyl-carrier-protein] reductase (NADH) (n-C4:0) (EAR40x), EC 1.3.1.9
   But-2-enoyl-[acyl-carrier protein] + H+ + NADH -> Butyryl-ACP (n-C4:0ACP) + NAD+  (cytosol)
   Genes: IKM_RS20660

100. 3-oxoacyl-[acyl-carrier-protein] synthase (n-C6:0) (3OAS60), EC 2.3.1.41
   Butyryl-ACP (n-C4:0ACP) + H+ + Malonyl-[acyl-carrier protein] -> 3-Oxohexanoyl-[acyl-carrier protein] + acyl carrier protein + CO2  (cytosol)
   Genes: IKM_RS20875 and (IKM_RS20870 or IKM_RS26705)
   MetaNetX MNXR81385

101. 3-oxoacyl-[acyl-carrier-protein] reductase (n-C6:0) (3OAR60), EC 1.1.1.100
   3-Oxohexanoyl-[acyl-carrier protein] + H+ + NADPH <-> (R)-3-Hydroxyhexanoyl-[acyl-carrier protein] + NADP+  (cytosol)
   Genes: IKM_RS14580 or IKM_RS04700 or IKM_RS09940 or IKM_RS07690 or IKM_RS08525 or IKM_RS27480 or IKM_RS17525 or IKM_RS15955
   MetaNetX MNXR68190

102. 3-hydroxyacyl-[acyl-carrier-protein] dehydratase (n-C6:0) (3HAD60), EC 4.2.1.59
   (R)-3-Hydroxyhexanoyl-[acyl-carrier protein] -> H2O + trans-Hex-2-enoyl-[acyl-carrier protein]  (cytosol)
   MetaNetX MNXR68177

103. enoyl-[acyl-carrier-protein] reductase (NADH) (n-C6:0) (EAR60x), EC 1.3.1.9
   H+ + NADH + trans-Hex-2-enoyl-[acyl-carrier protein] -> Hexanoyl-ACP (n-C6:0ACP) + NAD+  (cytosol)
   Genes: IKM_RS20660
   MetaNetX MNXR68780

104. 3-oxoacyl-[acyl-carrier-protein] synthase (n-C8:0) (3OAS80), EC 2.3.1.41
   H+ + Hexanoyl-ACP (n-C6:0ACP) + Malonyl-[acyl-carrier protein] -> 3-Oxooctanoyl-[acyl-carrier protein] + acyl carrier protein + CO2  (cytosol)
   Genes: IKM_RS20875 and (IKM_RS20870 or IKM_RS26705)
   MetaNetX MNXR81386

105. 3-oxoacyl-[acyl-carrier-protein] reductase (n-C8:0) (3OAR80), EC 1.1.1.100
   3-Oxooctanoyl-[acyl-carrier protein] + H+ + NADPH <-> (R)-3-Hydroxyoctanoyl-[acyl-carrier protein] + NADP+  (cytosol)
   Genes: IKM_RS17525 or IKM_RS27480 or IKM_RS08525 or IKM_RS07690 or IKM_RS09940 or IKM_RS04700 or IKM_RS14580 or IKM_RS15955
   MetaNetX MNXR68191

106. 3-hydroxyacyl-[acyl-carrier-protein] dehydratase (n-C8:0) (3HAD80), EC 4.2.1.59
   (R)-3-Hydroxyoctanoyl-[acyl-carrier protein] -> H2O + trans-Oct-2-enoyl-[acyl-carrier protein]  (cytosol)
   MetaNetX MNXR68178

107. enoyl-[acyl-carrier-protein] reductase (NADH) (n-C8:0) (EAR80x), EC 1.3.1.9
   H+ + NADH + trans-Oct-2-enoyl-[acyl-carrier protein] -> NAD+ + Octanoyl-ACP (n-C8:0ACP)  (cytosol)
   Genes: IKM_RS20660
   MetaNetX MNXR68782

108. 3-oxoacyl-[acyl-carrier-protein] synthase (n-C10:0) (3OAS100), EC 2.3.1.41
   H+ + Malonyl-[acyl-carrier protein] + Octanoyl-ACP (n-C8:0ACP) -> 3-Oxodecanoyl-[acyl-carrier protein] + acyl carrier protein + CO2  (cytosol)
   Genes: IKM_RS20875 and (IKM_RS20870 or IKM_RS26705)
   MetaNetX MNXR81380

109. 3-oxoacyl-[acyl-carrier-protein] reductase (n-C10:0) (3OAR100), EC 1.1.1.100
   3-Oxodecanoyl-[acyl-carrier protein] + H+ + NADPH <-> (R)-3-Hydroxydecanoyl-[acyl-carrier protein] + NADP+  (cytosol)
   Genes: IKM_RS15955 or IKM_RS14580 or IKM_RS04700 or IKM_RS09940 or IKM_RS07690 or IKM_RS08525 or IKM_RS27480 or IKM_RS17525
   MetaNetX MNXR68183

110. 3-hydroxyacyl-[acyl-carrier-protein] dehydratase (n-C10:0) (3HAD100), EC 4.2.1.59
   (R)-3-Hydroxydecanoyl-[acyl-carrier protein] -> H2O + trans-Dec-2-enoyl-[acyl-carrier protein]  (cytosol)
   MetaNetX MNXR68167

111. enoyl-[acyl-carrier-protein] reductase (NADH) (n-C10:0) (EAR100x), EC 1.3.1.9
   H+ + NADH + trans-Dec-2-enoyl-[acyl-carrier protein] -> Decanoyl-ACP (n-C10:0ACP) + NAD+  (cytosol)
   Genes: IKM_RS20660
   MetaNetX MNXR68768

112. 3-oxoacyl-[acyl-carrier-protein] synthase (n-C12:0) (3OAS120), EC 2.3.1.41
   Decanoyl-ACP (n-C10:0ACP) + H+ + Malonyl-[acyl-carrier protein] -> 3-Oxododecanoyl-[acyl-carrier protein] + acyl carrier protein + CO2  (cytosol)
   Genes: (IKM_RS26705 or IKM_RS20870) and IKM_RS20875
   MetaNetX MNXR81381

113. 3-oxoacyl-[acyl-carrier-protein] reductase (n-C12:0) (3OAR120), EC 1.1.1.100
   3-Oxododecanoyl-[acyl-carrier protein] + H+ + NADPH <-> (R)-3-Hydroxydodecanoyl-[acyl-carrier protein] + NADP+  (cytosol)
   Genes: IKM_RS15955 or IKM_RS17525 or IKM_RS27480 or IKM_RS04700 or IKM_RS14580 or IKM_RS07690 or IKM_RS08525 or IKM_RS09940
   MetaNetX MNXR68184

114. 3-hydroxyacyl-[acyl-carrier-protein] dehydratase (n-C12:0) (3HAD120), EC 4.2.1.59
   (R)-3-Hydroxydodecanoyl-[acyl-carrier protein] -> H2O + trans-Dodec-2-enoyl-[acyl-carrier protein]  (cytosol)
   MetaNetX MNXR68168

115. enoyl-[acyl-carrier-protein] reductase (NADH) (n-C12:0) (EAR120x), EC 1.3.1.9
   H+ + NADH + trans-Dodec-2-enoyl-[acyl-carrier protein] -> Dodecanoyl-ACP (n-C12:0ACP) + NAD+  (cytosol)
   Genes: IKM_RS20660
   MetaNetX MNXR68770

116. 3-oxoacyl-[acyl-carrier-protein] synthase (n-C14:0) (3OAS140), EC 2.3.1.41
   Dodecanoyl-ACP (n-C12:0ACP) + H+ + Malonyl-[acyl-carrier protein] -> 3-Oxotetradecanoyl-[acyl-carrier protein] + acyl carrier protein + CO2  (cytosol)
   Genes: (IKM_RS20870 or IKM_RS26705) and IKM_RS20875
   MetaNetX MNXR81382

117. 3-oxoacyl-[acyl-carrier-protein] reductase (n-C14:0) (3OAR140), EC 1.1.1.100
   3-Oxotetradecanoyl-[acyl-carrier protein] + H+ + NADPH <-> (R)-3-Hydroxytetradecanoyl-[acyl-carrier protein] + NADP+  (cytosol)
   Genes: IKM_RS17525 or IKM_RS27480 or IKM_RS04700 or IKM_RS14580 or IKM_RS07690 or IKM_RS08525 or IKM_RS09940 or IKM_RS15955
   MetaNetX MNXR68185

118. 3-hydroxyacyl-[acyl-carrier-protein] dehydratase (n-C14:0) (3HAD140), EC 4.2.1.59
   (R)-3-Hydroxytetradecanoyl-[acyl-carrier protein] -> H2O + trans-Tetradec-2-enoyl-[acyl-carrier protein]  (cytosol)
   MetaNetX MNXR68170

119. enoyl-[acyl-carrier-protein] reductase (NADH) (n-C14:0) (EAR140x), EC 1.3.1.9
   H+ + NADH + trans-Tetradec-2-enoyl-[acyl-carrier protein] -> Myristoyl-ACP (n-C14:0ACP) + NAD+  (cytosol)
   Genes: IKM_RS20660
   MetaNetX MNXR68773

120. 3-oxoacyl-[acyl-carrier-protein] synthase (n-C16:0) (3OAS160), EC 2.3.1.41
   H+ + Malonyl-[acyl-carrier protein] + Myristoyl-ACP (n-C14:0ACP) -> 3-Oxohexadecanoyl-[acyl-carrier protein] + acyl carrier protein + CO2  (cytosol)
   Genes: IKM_RS20875 and (IKM_RS26705 or IKM_RS20870)
   MetaNetX MNXR81383

121. 3-oxoacyl-[acyl-carrier-protein] reductase (n-C16:0) (3OAR160), EC 1.1.1.100
   3-Oxohexadecanoyl-[acyl-carrier protein] + H+ + NADPH <-> R-3-hydroxypalmitoyl-[acyl-carrier protein] + NADP+  (cytosol)
   Genes: IKM_RS27480 or IKM_RS17525 or IKM_RS14580 or IKM_RS04700 or IKM_RS09940 or IKM_RS08525 or IKM_RS07690 or IKM_RS15955
   MetaNetX MNXR68186

122. 3-hydroxyacyl-[acyl-carrier-protein] dehydratase (n-C16:0) (3HAD160), EC 4.2.1.59
   R-3-hydroxypalmitoyl-[acyl-carrier protein] -> H2O + trans-Hexadec-2-enoyl-[acyl-carrier protein]  (cytosol)
   MetaNetX MNXR68172

123. enoyl-[acyl-carrier-protein] reductase (NADH) (n-C16:0) (EAR160x), EC 1.3.1.9
   H+ + NADH + trans-Hexadec-2-enoyl-[acyl-carrier protein] -> NAD+ + Palmitoyl-ACP (n-C16:0ACP)  (cytosol)
   Genes: IKM_RS20660
   MetaNetX MNXR74372

124. 3-oxoacyl-[acyl-carrier-protein] synthase (n-C18:0) (3OAS180), EC 2.3.1.41
   H+ + Malonyl-[acyl-carrier protein] + Palmitoyl-ACP (n-C16:0ACP) -> 3-Oxooctadecanoyl-[acyl-carrier protein] + acyl carrier protein + CO2  (cytosol)
   Genes: (IKM_RS20870 or IKM_RS26705) and IKM_RS20875
   MetaNetX MNXR79893

125. 3-oxoacyl-[acyl-carrier-protein] reductase (n-C18:0) (3OAR180), EC 1.1.1.100
   3-Oxooctadecanoyl-[acyl-carrier protein] + H+ + NADPH <-> (R)-3-Hydroxyoctadecanoyl-[acyl-carrier protein] + NADP+  (cytosol)
   Genes: IKM_RS07690 or IKM_RS08525 or IKM_RS09940 or IKM_RS04700 or IKM_RS14580 or IKM_RS17525 or IKM_RS27480 or IKM_RS15955
   MetaNetX MNXR27735

126. 3-hydroxyacyl-[acyl-carrier-protein] dehydratase (n-C18:0) (3HAD180), EC 4.2.1.59
   (R)-3-Hydroxyoctadecanoyl-[acyl-carrier protein] -> H2O + trans-octadec-2-enoyl-[acyl-carrier protein]  (cytosol)
   MetaNetX MNXR27736

127. enoyl-[acyl-carrier-protein] reductase (NADH) (n-C18:0) (EAR180x), EC 1.3.1.9
   H+ + NADH + trans-octadec-2-enoyl-[acyl-carrier protein] -> NAD+ + Octadecanoyl-ACP (n-C18:0ACP)  (cytosol)
   Genes: IKM_RS20660
   MetaNetX MNXR27738

Genes: IKM_RS15955, IKM_RS14580, IKM_RS04700, IKM_RS09940, IKM_RS07690, IKM_RS08525, IKM_RS27480, IKM_RS17525, IKM_RS20875, IKM_RS20870, IKM_RS26705, IKM_RS20660, WP_002088868.1, WP_002010905.1, WP_002185430.1, IKM_RS05180, WP_002184843.1, WP_002129189.1, IKM_RS20235, WP_002186362.1, WP_002017012.1, IKM_RS22215, IKM_RS02765, IKM_RS09675, WP_002011193.1, IKM_RS10660, WP_002186632.1, IKM_RS22270, IKM_RS21220, WP_002184881.1, IKM_RS14500, WP_002185168.1, IKM_RS05170, IKM_RS14775, WP_002184714.1